A KEGG organism pathway
Organism: Methylovorus sp. MP688 (Prokaryotes > Bacteria > Betaproteobacteria > Methylovorus)
Genes are placed on KEGG's reference pathway by orthology. The organism may not use every step.

Reaction sequence 1:
1) Pyruvate => (S)-2-Acetolactate. (S)-2-Acetolactate + CO2 <=> 2 Pyruvate (R00226, EC 2.2.1.6). Catalysed by acetolactate synthase I/II/III large subunit: ilvB (MPQ_0635); acetolactate synthase I/III small subunit: ilvH (MPQ_0634).
2) (S)-2-Acetolactate <=> 3-Hydroxy-3-methyl-2-oxobutanoic acid (R05071, EC 1.1.1.86). Catalysed by ketol-acid reductoisomerase: ilvC (MPQ_0633).
3) 3-Hydroxy-3-methyl-2-oxobutanoic acid => (R)-2,3-Dihydroxy-3-methylbutanoate. (R)-2,3-Dihydroxy-3-methylbutanoate + NADP+ <=> 3-Hydroxy-3-methyl-2-oxobutanoic acid + NADPH + H+ (R04440, EC 1.1.1.86). Catalysed by ketol-acid reductoisomerase: ilvC.
- Alternative to steps 2-3: (S)-2-Acetolactate => (R)-2,3-Dihydroxy-3-methylbutanoate. (R)-2,3-Dihydroxy-3-methylbutanoate + NADP+ <=> (S)-2-Acetolactate + NADPH + H+ (R04439, EC 1.1.1.86). Catalysed by ketol-acid reductoisomerase: ilvC.
4) (R)-2,3-Dihydroxy-3-methylbutanoate => 3-Methyl-2-oxobutanoic acid. (R)-2,3-Dihydroxy-3-methylbutanoate <=> 3-Methyl-2-oxobutanoic acid + H2O (R04441, EC 4.2.1.9). Catalysed by dihydroxy-acid dehydratase: ilvD (MPQ_0388).
5) 3-Methyl-2-oxobutanoic acid <=> L-Valine. L-Valine + 2-Oxoglutarate <=> 3-Methyl-2-oxobutanoic acid + L-Glutamate (R01214, EC 2.6.1.42). Catalysed by branched-chain amino acid aminotransferase: MPQ_2095.
6) New starting compound: 2-Oxobutanoate => (S)-2-Aceto-2-hydroxybutanoate. Pyruvate + 2-Oxobutanoate <=> (S)-2-Aceto-2-hydroxybutanoate + CO2 (R08648, EC 2.2.1.6). Catalysed by acetolactate synthase I/II/III large subunit: ilvB; acetolactate synthase I/III small subunit: ilvH.
7) (S)-2-Aceto-2-hydroxybutanoate <=> (R)-3-Hydroxy-3-methyl-2-oxopentanoate (R05069, EC 1.1.1.86). Catalysed by ketol-acid reductoisomerase: ilvC.
8) (R)-3-Hydroxy-3-methyl-2-oxopentanoate => (R)-2,3-Dihydroxy-3-methylpentanoate. (R)-2,3-Dihydroxy-3-methylpentanoate + NADP+ <=> (R)-3-Hydroxy-3-methyl-2-oxopentanoate + NADPH + H+ (R05068, EC 1.1.1.86). Catalysed by ketol-acid reductoisomerase: ilvC.
9) (R)-2,3-Dihydroxy-3-methylpentanoate => (S)-3-Methyl-2-oxopentanoic acid. (R)-2,3-Dihydroxy-3-methylpentanoate <=> (S)-3-Methyl-2-oxopentanoic acid + H2O (R05070, EC 4.2.1.9). Catalysed by dihydroxy-acid dehydratase: ilvD.
10) (S)-3-Methyl-2-oxopentanoic acid <=> L-Isoleucine. L-Isoleucine + 2-Oxoglutarate <=> (S)-3-Methyl-2-oxopentanoic acid + L-Glutamate (R02199, EC 2.6.1.42). Catalysed by branched-chain amino acid aminotransferase: MPQ_2095.

Reaction sequence 2:
1) Oxaloacetate + Acetyl-CoA => Citrate. Citrate + CoA <=> Acetyl-CoA + H2O + Oxaloacetate (R00351, EC 2.3.3.1). Catalysed by citrate synthase: gltA (MPQ_0064).
2) Citrate => Isocitrate. Citrate <=> cis-Aconitate + H2O (R01325, EC 4.2.1.3). Catalysed by aconitate hydratase 2 / 2-methylisocitrate dehydratase: acnB (MPQ_1038). Then: Isocitrate <=> cis-Aconitate + H2O (R01900, EC 4.2.1.3). Catalysed by aconitate hydratase 2 / 2-methylisocitrate dehydratase: acnB. Alternatively: Citrate <=> Isocitrate (R01324, EC 4.2.1.3). Catalysed by aconitate hydratase 2 / 2-methylisocitrate dehydratase: acnB.
3) Isocitrate => 2-Oxoglutarate. Isocitrate + NADP+ <=> Oxalosuccinate + NADPH + H+ (R01899, EC 1.1.1.42). Catalysed by isocitrate dehydrogenase: icd (MPQ_0615). Then: Oxalosuccinate <=> 2-Oxoglutarate + CO2 (R00268, EC 1.1.1.42). Catalysed by isocitrate dehydrogenase: icd. Alternatively: Isocitrate + NADP+ <=> 2-Oxoglutarate + CO2 + NADPH + H+ (R00267, EC 1.1.1.42). Catalysed by isocitrate dehydrogenase: icd.

Reaction sequence 3:
1) L-Glutamate => N-Acetyl-L-glutamate. Acetyl-CoA + L-Glutamate <=> CoA + N-Acetyl-L-glutamate (R00259, EC 2.3.1.1). Catalysed by glutamate N-acetyltransferase / amino-acid N-acetyltransferase: argJ (MPQ_0524); amino-acid N-acetyltransferase: MPQ_0500.
2) N-Acetyl-L-glutamate => N-Acetyl-L-glutamate 5-phosphate. ATP + N-Acetyl-L-glutamate <=> ADP + N-Acetyl-L-glutamate 5-phosphate (R02649, EC 2.7.2.8). Catalysed by acetylglutamate kinase: argB (MPQ_0497).
3) N-Acetyl-L-glutamate 5-phosphate => N-Acetyl-L-glutamate 5-semialdehyde. N-Acetyl-L-glutamate 5-semialdehyde + Orthophosphate + NADP+ <=> N-Acetyl-L-glutamate 5-phosphate + NADPH + H+ (R03443, EC 1.2.1.38). Catalysed by N-acetyl-gamma-glutamyl-phosphate reductase: argC (MPQ_0060).
4) N-Acetyl-L-glutamate 5-semialdehyde => N-Acetylornithine. N-Acetylornithine + 2-Oxoglutarate <=> N-Acetyl-L-glutamate 5-semialdehyde + L-Glutamate (R02283, EC 2.6.1.11). Catalysed by acetylornithine/N-succinyldiaminopimelate aminotransferase: argD (MPQ_1626).
5) N-Acetylornithine => L-Ornithine. N-Acetylornithine + L-Glutamate <=> L-Ornithine + N-Acetyl-L-glutamate (R02282, EC 2.3.1.35). Catalysed by glutamate N-acetyltransferase / amino-acid N-acetyltransferase: argJ.

Reaction sequence 4:
1) 3-Methyl-2-oxobutanoic acid + Acetyl-CoA => alpha-Isopropylmalate. alpha-Isopropylmalate + CoA <=> Acetyl-CoA + 3-Methyl-2-oxobutanoic acid + H2O (R01213, EC 2.3.3.13). Catalysed by 2-isopropylmalate synthase: leuA (MPQ_1929), MPQ_2183.
2) alpha-Isopropylmalate => (2R,3S)-3-Isopropylmalate. alpha-Isopropylmalate <=> 2-Isopropylmaleate + H2O (R03968, EC 4.2.1.33). Catalysed by 3-isopropylmalate/(R)-2-methylmalate dehydratase large subunit: leuC (MPQ_1619); 3-isopropylmalate/(R)-2-methylmalate dehydratase small subunit: leuD (MPQ_1617). Then: (2R,3S)-3-Isopropylmalate <=> 2-Isopropylmaleate + H2O (R04001, EC 4.2.1.33). Catalysed by 3-isopropylmalate/(R)-2-methylmalate dehydratase large subunit: leuC; 3-isopropylmalate/(R)-2-methylmalate dehydratase small subunit: leuD.
3) (2R,3S)-3-Isopropylmalate => 4-Methyl-2-oxopentanoate. (2R,3S)-3-Isopropylmalate + NAD+ <=> (2S)-2-Isopropyl-3-oxosuccinate + NADH + H+ (R04426, EC 1.1.1.85). Catalysed by 3-isopropylmalate dehydrogenase: leuB (MPQ_1616). Then: 4-Methyl-2-oxopentanoate + CO2 <=> (2S)-2-Isopropyl-3-oxosuccinate (R01652). Non-enzymatic.

Reaction sequence 5 (genes listed for only part of it):
1) Pyruvate => (R)-2-Methylmalate. Reaction R07399. No gene is listed for this step.
2) (R)-2-Methylmalate => 2-Methylmaleate. (R)-2-Methylmalate <=> 2-Methylmaleate + H2O (R03896, EC 4.2.1.35). Catalysed by 3-isopropylmalate/(R)-2-methylmalate dehydratase large subunit: leuC; 3-isopropylmalate/(R)-2-methylmalate dehydratase small subunit: leuD.
3) 2-Methylmaleate => D-erythro-3-Methylmalate. 2-Methylmaleate + H2O <=> D-erythro-3-Methylmalate (R03898, EC 4.2.1.35). Catalysed by 3-isopropylmalate/(R)-2-methylmalate dehydratase large subunit: leuC; 3-isopropylmalate/(R)-2-methylmalate dehydratase small subunit: leuD.
4) D-erythro-3-Methylmalate => 2-Oxobutanoate. 2-Oxobutanoate + CO2 + NADH + H+ <=> D-erythro-3-Methylmalate + NAD+ (R00994, EC 1.1.1.85). Catalysed by 3-isopropylmalate dehydrogenase: leuB.

Further reactions:
- L-Aspartate => 4-Phospho-L-aspartate. ATP + L-Aspartate <=> ADP + 4-Phospho-L-aspartate (R00480, EC 2.7.2.4). Catalysed by aspartate kinase: lysC (MPQ_2142).
- 4-Phospho-L-aspartate => L-Aspartate 4-semialdehyde. L-Aspartate 4-semialdehyde + Orthophosphate + NADP+ <=> 4-Phospho-L-aspartate + NADPH + H+ (R02291, EC 1.2.1.11). Catalysed by aspartate-semialdehyde dehydrogenase: asd (MPQ_1615).
- 2-Oxoglutarate <=> L-Glutamate. L-Alanine + 2-Oxoglutarate <=> Pyruvate + L-Glutamate (R00258, EC 2.6.1.2). Catalysed by alanine-synthesizing transaminase: MPQ_0911.
- Links 2-Oxoglutarate + L-Phenylalanine and L-Glutamate + Phenylpyruvate. L-Phenylalanine + 2-Oxoglutarate <=> Phenylpyruvate + L-Glutamate (R00694, EC 2.6.1.1). Catalysed by aspartate aminotransferase: MPQ_1336.
- Links 2-Oxoglutarate + L-Tyrosine and L-Glutamate + 3-(4-Hydroxyphenyl)pyruvate. L-Tyrosine + 2-Oxoglutarate <=> 3-(4-Hydroxyphenyl)pyruvate + L-Glutamate (R00734, EC 2.6.1.1). Catalysed by aspartate aminotransferase: MPQ_1336.
- 2-Oxoglutarate => Succinyl-CoA. 2-Oxoglutarate + CoA + NAD+ <=> Succinyl-CoA + CO2 + NADH + H+ (R08549, EC 1.2.1.105). Catalysed by dihydrolipoyl dehydrogenase: lpd (MPQ_0690).
- 2-Oxoadipate => Glutaryl-CoA. 2-Oxoadipate + CoA + NAD+ <=> Glutaryl-CoA + CO2 + NADH + H+ (R01933, EC 1.2.1.-). Catalysed by dihydrolipoyl dehydrogenase: lpd.
- Pyruvate => Acetyl-CoA. Pyruvate + CoA + NAD+ <=> Acetyl-CoA + CO2 + NADH + H+ (R00209, EC 1.2.1.104). Catalysed by pyruvate dehydrogenase E1 component: aceE (MPQ_0692); dihydrolipoyl dehydrogenase: lpd; pyruvate dehydrogenase E2 component (dihydrolipoyllysine-residue acetyltransferase): aceF (MPQ_0691).
- 3-Methyl-2-oxobutanoic acid => 2-Methylpropanoyl-CoA. 3-Methyl-2-oxobutanoic acid + CoA + NAD+ <=> 2-Methylpropanoyl-CoA + CO2 + NADH + H+ (R01210, EC 1.2.1.25). Catalysed by dihydrolipoyl dehydrogenase: lpd.
- 2-Oxobutanoate <=> (S)-2-Aminobutanoate. (S)-2-Aminobutanoate + 2-Oxoglutarate <=> 2-Oxobutanoate + L-Glutamate (R10991, EC 2.6.1.42). Catalysed by branched-chain amino acid aminotransferase: MPQ_2095.
- (S)-3-Methyl-2-oxopentanoic acid => (S)-2-Methylbutanoyl-CoA. (S)-3-Methyl-2-oxopentanoic acid + CoA + NAD+ <=> (S)-2-Methylbutanoyl-CoA + CO2 + NADH + H+ (R03171, EC 1.2.1.25). Catalysed by dihydrolipoyl dehydrogenase: lpd.
- Oxaloacetate <=> L-Aspartate. L-Aspartate + 2-Oxoglutarate <=> Oxaloacetate + L-Glutamate (R00355, EC 2.6.1.1). Catalysed by aspartate aminotransferase: MPQ_1336.
- alpha-Isopropylmalate => (2R,3S)-3-Isopropylmalate. (2R,3S)-3-Isopropylmalate <=> alpha-Isopropylmalate (R10170, EC 4.2.1.33). Catalysed by 3-isopropylmalate/(R)-2-methylmalate dehydratase large subunit: leuC; 3-isopropylmalate/(R)-2-methylmalate dehydratase small subunit: leuD.
- (2R,3S)-3-Isopropylmalate => 4-Methyl-2-oxopentanoate. (2R,3S)-3-Isopropylmalate + NAD+ <=> 4-Methyl-2-oxopentanoate + CO2 + NADH + H+ (R10052, EC 1.1.1.85). Catalysed by 3-isopropylmalate dehydrogenase: leuB.
- 4-Methyl-2-oxopentanoate <=> L-Leucine. L-Leucine + 2-Oxoglutarate <=> 4-Methyl-2-oxopentanoate + L-Glutamate (R01090, EC 2.6.1.42). Catalysed by branched-chain amino acid aminotransferase: MPQ_2095.
- 4-Methyl-2-oxopentanoate => 3-Methylbutanoyl-CoA. 4-Methyl-2-oxopentanoate + CoA + NAD+ <=> 3-Methylbutanoyl-CoA + CO2 + NADH + H+ (R01651, EC 1.2.1.25). Catalysed by dihydrolipoyl dehydrogenase: lpd.
- 2-(2'-Methylthio)ethylmalic acid <=> 3-(2'-Methylthio)ethylmalic acid (R08620, EC 4.2.1.170). Catalysed by 3-isopropylmalate/(R)-2-methylmalate dehydratase large subunit: leuC.
- Links 2-Oxo-5-methylthiopentanoic acid and Homomethionine. 2-Oxo-5-methylthiopentanoic acid + L-Amino acid <=> Homomethionine + 2-Oxo acid (R08622, EC 2.6.1.-). Catalysed by branched-chain amino acid aminotransferase: MPQ_2095.
- 2-(3'-Methylthio)propylmalic acid <=> 3-(3'-Methylthio)propylmalic acid (R08624, EC 4.2.1.170). Catalysed by 3-isopropylmalate/(R)-2-methylmalate dehydratase large subunit: leuC.
- Links 2-Oxo-6-methylthiohexanoic acid and Dihomomethionine. 2-Oxo-6-methylthiohexanoic acid + L-Amino acid <=> Dihomomethionine + 2-Oxo acid (R08626, EC 2.6.1.-). Catalysed by branched-chain amino acid aminotransferase: MPQ_2095.
- 2-(4'-Methylthio)butylmalic acid <=> 3-(4'-Methylthio)butylmalic acid (R08628, EC 4.2.1.170). Catalysed by 3-isopropylmalate/(R)-2-methylmalate dehydratase large subunit: leuC.
- 2-(5'-Methylthio)pentylmalic acid <=> 3-(5'-Methylthio)pentylmalic acid (R08634, EC 4.2.1.170). Catalysed by 3-isopropylmalate/(R)-2-methylmalate dehydratase large subunit: leuC.
- 2-(6'-Methylthio)hexylmalic acid <=> 3-(6'-Methylthio)hexylmalic acid (R08641, EC 4.2.1.170). Catalysed by 3-isopropylmalate/(R)-2-methylmalate dehydratase large subunit: leuC.
- 2-(7'-Methylthio)heptylmalic acid <=> 3-(7'-Methylthio)heptylmalic acid (R08645, EC 4.2.1.170). Catalysed by 3-isopropylmalate/(R)-2-methylmalate dehydratase large subunit: leuC.

Name of this pathway: 2-Oxocarboxylic acid metabolism - Methylovorus sp. MP688
KEGG pathway mep01210
Class: Pathway map

2-Oxocarboxylic acids, also called 2-oxo acids and alpha-keto acids, are the most elementary set of metabolites that includes pyruvate (2-oxopropanoate), 2-oxobutanoate, oxaloacetate (2-oxosuccinate) and 2-oxoglutarate. This diagram illustrates the architecture of chain extension and modification reaction modules for 2-oxocarboxylic acids. The chain extension module RM001 is a tricarboxylic pathway where acetyl-CoA derived carbon is used to extend the chain length by one. The chain modification modules RM002 (including RM032) and RM033, together with a reductive amination step (RC00006 or RC00036), generate basic and branched-chain amino acids, respectively. The modification module RM030 is used in the biosynthesis of glucosinolates, a class of plant secondary metabolites, for conversion to oxime followed by addition of thio-glucose moiety. Furthermore, the chain extension from 2-oxoadipate to 2-oxosuberate is followed by coenzyme B biosynthesis in methonogenic archaea.

Modules complete in this genome:
- Valine/isoleucine biosynthesis, pyruvate => valine / 2-oxobutanoate => isoleucine (M00019)
- Ornithine biosynthesis, glutamate => ornithine (M00028)
- Citrate cycle, first carbon oxidation, oxaloacetate => 2-oxoglutarate (M00010)
- Leucine biosynthesis, 2-oxoisovalerate => 2-oxoisocaproate (M00432)
- Pyruvate oxidation, pyruvate => acetyl-CoA (M00307)

Related pathways:
- Citrate cycle (TCA cycle); Arginine biosynthesis; Alanine, aspartate and glutamate metabolism; Glycine, serine and threonine metabolism; Cysteine and methionine metabolism; Valine, leucine and isoleucine biosynthesis; Lysine biosynthesis; Lysine degradation; Pyruvate metabolism; Propanoate metabolism; Methane metabolism
